One subsystem of AGORA2 Enterococcus faecium EnGen0308, a genome-scale metabolic model of Enterococcus faecium EnGen0308, version 2.01: 11 reactions and 16 genes.

1. 3-deoxy-D-arabino-heptulosonate 7-phosphate synthetase, EC 4.1.2.15
   D-Erythrose 4-phosphate + H2O + Phosphoenolpyruvate => 2-Dehydro-3-deoxy-D-arabino-heptonate 7-phosphate + phosphate  (cytosol)
   Genes: unknown genes and UK5_RS09045

2. 3-dehydroquinate synthase, EC 4.2.3.4
   2-Dehydro-3-deoxy-D-arabino-heptonate 7-phosphate => 3-Dehydroquinate + phosphate  (cytosol)
   Genes: WP_010721102.1 or UK5_RS09040

3. 3-dehydroquinate dehydratase, irreversible, EC 4.2.1.10
   3-Dehydroquinate => 3-Dehydroshikimate + H2O  (cytosol)
   Genes: UK5_RS09925

4. shikimate dehydrogenase, EC 1.1.1.25
   3-Dehydroshikimate + H+ + NADPH <=> NADP+ + Shikimate  (cytosol)
   Genes: UK5_RS07975 or WP_002300967.1

5. shikimate kinase, EC 2.7.1.71
   ATP + Shikimate => ADP + H+ + Shikimate 5-phosphate  (cytosol)
   Genes: 1158642.3.1209_1.peg

6. 3-phosphoshikimate 1-carboxyvinyltransferase, EC 2.5.1.19
   Phosphoenolpyruvate + Shikimate 5-phosphate <=> 5-O-(1-Carboxyvinyl)-3-phosphoshikimate + phosphate  (cytosol)
   Genes: 1158642.3.1210_6.peg

7. chorismate synthase, EC 4.2.3.5
   5-O-(1-Carboxyvinyl)-3-phosphoshikimate => chorismate + phosphate  (cytosol)
   Genes: 1158642.3.1212_9.peg

8. chorismate mutase, EC 5.4.99.5
   chorismate => Prephenate  (cytosol)
   Genes: 1158642.3.2173_10.peg

9. L-arogenate:2-oxoglutarate aminotransferase, EC 2.6.1.57
   L-Arogenate + Oxaloacetate <=> L-aspartate + Prephenate  (cytosol)
   Genes: 1158642.3.1485_21.peg or 1158642.3.1616_21.peg or 1158642.3.1820_21.peg or 1158642.3.1880_18.peg or 1158642.3.645_21.peg

10. prephenate dehydratase, EC 4.2.1.51
   H+ + Prephenate => CO2 + H2O + keto-phenylpyruvate  (cytosol)
   Genes: 1158642.3.1208_13.peg

11. Phenylalanine Transaminase, EC 2.6.1.1, 2.6.1.42, 2.6.1.5, 2.6.1.57, 2.6.1.58, 2.6.1.9
   2-Oxoglutarate + L-phenylalanine <=> L-glutamate + keto-phenylpyruvate  (cytosol)
   Genes: 1158642.3.1485_21.peg or 1158642.3.1616_21.peg or 1158642.3.1820_21.peg or 1158642.3.1880_18.peg or 1158642.3.645_21.peg

Genes: 1158642.3.2173_10.peg, 1158642.3.1212_9.peg, UK5_RS09045, WP_010721102.1, UK5_RS09040, UK5_RS09925, 1158642.3.1485_21.peg, 1158642.3.1616_21.peg, 1158642.3.1820_21.peg, 1158642.3.1880_18.peg, 1158642.3.645_21.peg, 1158642.3.1208_13.peg, 1158642.3.1210_6.peg, UK5_RS07975, WP_002300967.1, 1158642.3.1209_1.peg

Subsystem: Phenylalanine metabolism